biotin biosynthesis from 8-amino-7-oxononanoate I in an organism or community that the file does not name
Subsystem of output_orthofinder_from_ec042 (PaulineGHG/aucomana), a genome-scale metabolic model of an organism or community that the file does not name. It holds 4 reactions and 4 genes.

reaction | equation | compartment | EC | gene rule | PMID
DAPASYN-RXN: adenosylmethionine-8-amino-7-oxononanoate aminotransferase | S-adenosyl-L-methionine + (8S)-8-amino-7-oxononanoate <-> S-adenosyl-4-methylsulfanyl-2-oxobutanoate + (7R,8S)-diaminononanoate | cytosol | - | c0853 | -
DETHIOBIOTIN-SYN-RXN: putative dethiobiotin synthetase | (7R,8S)-diaminononanoate + CO2 + ATP -> dethiobiotin + phosphate + ADP + 3 H+ | cytosol | - | (c1984) or (c0858) | -
RXN-17472: biotin synthetase | S-adenosyl-L-methionine + a sulfurated + dethiobiotin + 2 a reduced [2Fe-2S] ferredoxin + H+ -> an unsulfurated + 4,5-secobiotin + 5'-deoxyadenosine + L-methionine + 2 an oxidized [2Fe-2S] ferredoxin | cytosol | - | c0855 | -
RXN-17473: biotin synthetase | S-adenosyl-L-methionine + 4,5-secobiotin -> biotin + 5'-deoxyadenosine + L-methionine + H+ | cytosol | - | c0855 | -

Genes: c0853, c1984, c0858, c0855